Pathway: Metabolic pathways - Streptantibioticus cattleyicolor NRRL 8057 = DSM 46488 (part 4 of 9)
KEGG pathway sct01100
Organism: Streptantibioticus cattleyicolor NRRL 8057 = DSM 46488 (Prokaryotes > Bacteria > Actinomycetota > Streptantibioticus)
Genes are placed on KEGG's reference pathway by orthology. The organism may not use every step.

[Cobalamin biosynthesis, aerobic, uroporphyrinogen III => precorrin 2 => cobyrinate a,c-diamide (module M00925, partly present)]
(10) Hydrogenobyrinate <=> Hydrogenobyrinate a,c diamide. Hydrogenobyrinate + 2 L-Glutamine + 2 ATP + 2 H2O <=> Hydrogenobyrinate a,c diamide + 2 Orthophosphate + 2 L-Glutamate + 2 ADP (R05224, EC 6.3.5.9). Catalysed by cobyrinic acid a,c-diamide synthase: cobB.
(11) Hydrogenobyrinate a,c diamide <=> Cob(II)yrinate a,c diamide. Hydrogenobyrinate a,c diamide + Cobalt ion + ATP + H2O <=> Cob(II)yrinate a,c diamide + Orthophosphate + ADP + H+ (R05227, EC 6.6.1.2). Catalysed by cobaltochelatase CobN: cobN (SCAT_1048), cobN (SCAT_p1408).

[Tetrahydrofolate biosynthesis, GTP => THF (module M00126, partly present)]
(1) GTP <=> Formamidopyrimidine nucleoside triphosphate. GTP + H2O <=> Formamidopyrimidine nucleoside triphosphate (R00428, EC 3.5.4.16). Catalysed by GTP cyclohydrolase IA: folE (SCAT_0570), folEA (SCAT_2652).
(2) Formamidopyrimidine nucleoside triphosphate <=> 2,5-Diaminopyrimidine nucleoside triphosphate. Formamidopyrimidine nucleoside triphosphate + H2O <=> 2,5-Diaminopyrimidine nucleoside triphosphate + Formate (R05046, EC 3.5.4.16). Catalysed by GTP cyclohydrolase IA: folE, folEA.
(3) 2,5-Diaminopyrimidine nucleoside triphosphate <=> 2,5-Diamino-6-(5'-triphosphoryl-3',4'-trihydroxy-2'-oxopentyl)-amino-4-oxopyrimidine (R05048, EC 3.5.4.16). Catalysed by GTP cyclohydrolase IA: folE, folEA.
(4) 2,5-Diamino-6-(5'-triphosphoryl-3',4'-trihydroxy-2'-oxopentyl)-amino-4-oxopyrimidine <=> 7,8-Dihydroneopterin 3'-triphosphate. 7,8-Dihydroneopterin 3'-triphosphate + H2O <=> 2,5-Diamino-6-(5'-triphosphoryl-3',4'-trihydroxy-2'-oxopentyl)-amino-4-oxopyrimidine (R04639, EC 3.5.4.16). Catalysed by GTP cyclohydrolase IA: folE, folEA.
(5) 7,8-Dihydroneopterin 3'-triphosphate <=> Dihydroneopterin phosphate. Reaction R04638. No gene is listed for this step.
(6) Dihydroneopterin phosphate <=> 7,8-Dihydroneopterin. Reaction R04621. No gene is listed for this step.
(7) 7,8-Dihydroneopterin <=> 6-(Hydroxymethyl)-7,8-dihydropterin. 7,8-Dihydroneopterin <=> Glycolaldehyde + 6-(Hydroxymethyl)-7,8-dihydropterin (R03504, EC 4.1.2.25). Catalysed by 7,8-dihydroneopterin aldolase/epimerase/oxygenase: folB (SCAT_2647).
(8) 6-(Hydroxymethyl)-7,8-dihydropterin <=> 6-Hydroxymethyl-7,8-dihydropterin diphosphate. ATP + 6-(Hydroxymethyl)-7,8-dihydropterin <=> AMP + 6-Hydroxymethyl-7,8-dihydropterin diphosphate (R03503, EC 2.7.6.3). Catalysed by 2-amino-4-hydroxy-6-hydroxymethyldihydropteridine diphosphokinase: SCAT_2646.
(9) From the product of step 7: 6-(Hydroxymethyl)-7,8-dihydropterin <=> Dihydropteroate. 6-(Hydroxymethyl)-7,8-dihydropterin + 4-Aminobenzoate <=> Dihydropteroate + H2O (R03066, EC 2.5.1.15). Catalysed by dihydropteroate synthase: sul (SCAT_2649).
(10) From the product of step 8: 6-Hydroxymethyl-7,8-dihydropterin diphosphate <=> Dihydropteroate. 6-Hydroxymethyl-7,8-dihydropterin diphosphate + 4-Aminobenzoate <=> Diphosphate + Dihydropteroate (R03067, EC 2.5.1.15). Catalysed by dihydropteroate synthase: sul.
(11) Dihydropteroate <=> Dihydrofolate. ATP + Dihydropteroate + L-Glutamate <=> ADP + Orthophosphate + Dihydrofolate (R02237, EC 6.3.2.12, 6.3.2.17). Catalysed by dihydrofolate synthase / folylpolyglutamate synthase: SCAT_1736.
(12) Dihydrofolate <=> Tetrahydrofolate. Reaction R00936 or R00939. No gene is listed for this step.

[Heme biosynthesis, plants and bacteria, glutamate => heme (module M00121, partly present)]
(1) L-Glutamate <=> L-Glutamyl-tRNA(Glu). tRNA(Glu) + L-Glutamate + ATP <=> L-Glutamyl-tRNA(Glu) + Diphosphate + AMP (R05578, EC 6.1.1.17). Catalysed by glutamyl-tRNA synthetase: gltX (SCAT_2917), gltX (SCAT_4378).
(2) L-Glutamyl-tRNA(Glu) <=> (S)-4-Amino-5-oxopentanoate. Reaction R04109 (hemA), as in step 1 of module M00926.
(3) (S)-4-Amino-5-oxopentanoate <=> 5-Aminolevulinate. Reaction R02272 (hemL), as in step 2 of module M00926.
(4) 5-Aminolevulinate <=> Porphobilinogen. Reaction R00036 (hemB), as in step 3 of module M00926.
(5) Porphobilinogen <=> Hydroxymethylbilane. Reaction R00084 (hemC), as in step 4 of module M00926.
(6) Hydroxymethylbilane <=> Uroporphyrinogen III. Reaction R03165 (SCAT_p0862, SCAT_3427), as in step 5 of module M00926.
(7) Uroporphyrinogen III <=> Coproporphyrinogen III. Reaction R03197 (hemE), as in step 6 of module M00926.
(8) Coproporphyrinogen III <=> Protoporphyrinogen IX. Reaction R03220 or R06895. No gene is listed for this step.
(9) Protoporphyrinogen IX <=> Protoporphyrin. Protoporphyrinogen IX + 3 Oxygen <=> Protoporphyrin + 3 Hydrogen peroxide (R03222, EC 1.3.3.4). Catalysed by protoporphyrinogen/coproporphyrinogen III oxidase: SCAT_4689.
(10) Protoporphyrin <=> Heme. Protoporphyrin + Fe2+ <=> Heme + 2 H+ (R00310, EC 4.98.1.1). Catalysed by protoporphyrin/coproporphyrin ferrochelatase: hemH.

[Lysine degradation, bacteria, L-lysine => glutarate => succinate/acetyl-CoA (module M00957, partly present)]
(1) L-Lysine <=> 5-Aminopentanamide. L-Lysine + Oxygen <=> 5-Aminopentanamide + CO2 + H2O (R00449, EC 1.13.12.2). Catalysed by lysine 2-monooxygenase: SCAT_5364.
(2) 5-Aminopentanamide <=> 5-Aminopentanoate. 5-Aminopentanamide + H2O <=> 5-Aminopentanoate + Ammonia (R02273, EC 3.5.1.30). Catalysed by 5-aminopentanamidase: SCAT_5363.
(3) 5-Aminopentanoate <=> 5-Oxopentanoate. 5-Aminopentanoate + 2-Oxoglutarate <=> 5-Oxopentanoate + L-Glutamate (R02274, EC 2.6.1.48). Catalysed by 4-aminobutyrate aminotransferase / (S)-3-amino-2-methylpropionate transaminase / 5-aminovalerate transaminase: gabT.
(4) 5-Oxopentanoate <=> Glutarate. 5-Oxopentanoate + NAD+ + H2O <=> Glutarate + NADH + H+ (R02401, EC 1.2.1.20). Catalysed by succinate-semialdehyde dehydrogenase / glutarate-semialdehyde dehydrogenase: gabD, SCAT_p0424.
(5) Glutarate + 2-Oxoglutarate <=> (S)-2-Hydroxyglutarate + Succinate. Reaction R12216. No gene is listed for this step.
(6) (S)-2-Hydroxyglutarate <=> 2-Oxoglutarate. (S)-2-Hydroxyglutarate + Quinone <=> 2-Oxoglutarate + Hydroquinone (R12217, EC 1.1.5.13). Catalysed by (S)-2-hydroxyglutarate dehydrogenase: SCAT_3394.
(7) From the product of step 4: Glutarate <=> Glutaryl-CoA. Reaction R13035. No gene is listed for this step.
(8) Glutaryl-CoA <=> Crotonoyl-CoA. Glutaryl-CoA + Electron-transferring flavoprotein <=> Crotonoyl-CoA + Reduced electron-transferring flavoprotein + CO2 (R02488, EC 1.3.8.6). Catalysed by glutaryl-CoA dehydrogenase: GCDH (SCAT_0940), ACX (SCAT_p0754).
(9) Crotonoyl-CoA <=> (S)-3-Hydroxybutanoyl-CoA. Reaction R03026 (echA, SCAT_5103), as in step 26 of module M00087.
(10) (S)-3-Hydroxybutanoyl-CoA <=> Acetoacetyl-CoA. Reaction R01975 (SCAT_5103), as in step 27 of module M00087.
(11) Acetoacetyl-CoA <=> Acetyl-CoA. Reaction R00238 (SCAT_0751, phaA, thlA, fadI, mmgA, SCAT_5102, pcaF, yhfS, paaJ), as in step 28 of module M00087.

[Riboflavin biosynthesis, plants and bacteria, GTP => riboflavin/FMN/FAD (module M00125, partly present)]
(1) GTP <=> 2,5-Diamino-6-(5-phospho-D-ribosylamino)pyrimidin-4(3H)-one. GTP + 4 H2O <=> Formate + 2,5-Diamino-6-(5-phospho-D-ribosylamino)pyrimidin-4(3H)-one + 2 Orthophosphate (R00425, EC 3.5.4.25). Catalysed by 3,4-dihydroxy 2-butanone 4-phosphate synthase / GTP cyclohydrolase II: ribAB (SCAT_5373).
(2) 2,5-Diamino-6-(5-phospho-D-ribosylamino)pyrimidin-4(3H)-one <=> 5-Amino-6-(5'-phosphoribosylamino)uracil. 2,5-Diamino-6-(5-phospho-D-ribosylamino)pyrimidin-4(3H)-one + H2O <=> 5-Amino-6-(5'-phosphoribosylamino)uracil + Ammonia (R03459, EC 3.5.4.26). Catalysed by diaminohydroxyphosphoribosylaminopyrimidine deaminase / 5-amino-6-(5-phosphoribosylamino)uracil reductase: ribD (SCAT_5370).
(3) 5-Amino-6-(5'-phosphoribosylamino)uracil <=> 5-Amino-6-(5'-phospho-D-ribitylamino)uracil. 5-Amino-6-(5'-phospho-D-ribitylamino)uracil + NADP+ <=> 5-Amino-6-(5'-phosphoribosylamino)uracil + NADPH + H+ (R03458, EC 1.1.1.193). Catalysed by diaminohydroxyphosphoribosylaminopyrimidine deaminase / 5-amino-6-(5-phosphoribosylamino)uracil reductase: ribD.
(4) 5-Amino-6-(5'-phospho-D-ribitylamino)uracil <=> 5-Amino-6-(1-D-ribitylamino)uracil. Reaction R07280. No gene is listed for this step.
(5) New starting compound: D-Ribulose 5-phosphate <=> L-3,4-Dihydroxybutan-2-one 4-phosphate. D-Ribulose 5-phosphate <=> L-3,4-Dihydroxybutan-2-one 4-phosphate + Formate (R07281, EC 4.1.99.12). Catalysed by 3,4-dihydroxy 2-butanone 4-phosphate synthase / GTP cyclohydrolase II: ribAB.
(6) 5-Amino-6-(1-D-ribitylamino)uracil + L-3,4-Dihydroxybutan-2-one 4-phosphate <=> 6,7-Dimethyl-8-(D-ribityl)lumazine. 5-Amino-6-(1-D-ribitylamino)uracil + L-3,4-Dihydroxybutan-2-one 4-phosphate <=> 6,7-Dimethyl-8-(D-ribityl)lumazine + 2 H2O + Orthophosphate (R04457, EC 2.5.1.78). Catalysed by 6,7-dimethyl-8-ribityllumazine synthase: ribH (SCAT_5374).
(7) 6,7-Dimethyl-8-(D-ribityl)lumazine <=> Riboflavin. 2 6,7-Dimethyl-8-(D-ribityl)lumazine <=> Riboflavin + 5-Amino-6-(1-D-ribitylamino)uracil (R00066, EC 2.5.1.9). Catalysed by riboflavin synthase: ribE (SCAT_5371).
(8) Riboflavin <=> FMN. ATP + Riboflavin <=> ADP + FMN (R00549, EC 2.7.1.26). Catalysed by riboflavin kinase / FMN adenylyltransferase: ribF (SCAT_4492).
(9) FMN <=> FAD. ATP + FMN <=> Diphosphate + FAD (R00161, EC 2.7.7.2). Catalysed by riboflavin kinase / FMN adenylyltransferase: ribF.

[Leucine degradation, leucine => acetoacetate + acetyl-CoA (module M00036, partly present)]
(1) L-Leucine <=> 4-Methyl-2-oxopentanoate. L-Leucine + 2-Oxoglutarate <=> 4-Methyl-2-oxopentanoate + L-Glutamate (R01090, EC 2.6.1.42). Catalysed by branched-chain amino acid aminotransferase: SCAT_2698, ilvE, pabC.
(2) 4-Methyl-2-oxopentanoate + Enzyme N6-(lipoyl)lysine => [Dihydrolipoyllysine-residue (2-methylpropanoyl)transferase] S-(3-methylbutanoyl)dihydrolipoyllysine. 4-Methyl-2-oxopentanoate + Thiamin diphosphate <=> 3-Methyl-1-hydroxybutyl-ThPP + CO2 (R07601, EC 1.2.4.4). Catalysed by 2-oxoisovalerate dehydrogenase E1 component subunit alpha: pdhA (SCAT_3049), bkdA (SCAT_3061); 2-oxoisovalerate dehydrogenase E1 component subunit beta: pdhB (SCAT_3048), bkdAB (SCAT_3060). Then: 3-Methyl-1-hydroxybutyl-ThPP + Enzyme N6-(lipoyl)lysine <=> [Dihydrolipoyllysine-residue (2-methylpropanoyl)transferase] S-(3-methylbutanoyl)dihydrolipoyllysine + Thiamin diphosphate (R07602, EC 1.2.4.4). Catalysed by 2-oxoisovalerate dehydrogenase E1 component subunit alpha: pdhA, bkdA; 2-oxoisovalerate dehydrogenase E1 component subunit beta: pdhB, bkdAB.
(3) [Dihydrolipoyllysine-residue (2-methylpropanoyl)transferase] S-(3-methylbutanoyl)dihydrolipoyllysine <=> 3-Methylbutanoyl-CoA + Enzyme N6-(dihydrolipoyl)lysine. 3-Methylbutanoyl-CoA + Enzyme N6-(dihydrolipoyl)lysine <=> CoA + [Dihydrolipoyllysine-residue (2-methylpropanoyl)transferase] S-(3-methylbutanoyl)dihydrolipoyllysine (R04097, EC 2.3.1.168). Catalysed by 2-oxoisovalerate dehydrogenase E2 component (dihydrolipoyl transacylase): pdhC (SCAT_3047), bkdC (SCAT_3059).
(4) Enzyme N6-(dihydrolipoyl)lysine <=> Enzyme N6-(lipoyl)lysine. Reaction R07618 (lpd, lpdV), as in step 6 of module M00009.
(5) From the product of step 3: 3-Methylbutanoyl-CoA <=> 3-Methylcrotonyl-CoA. 3-Methylbutanoyl-CoA + FAD <=> 3-Methylcrotonyl-CoA + FADH2 (R04095, EC 1.3.8.7). Catalysed by acyl-CoA dehydrogenase: SCAT_0895.
(6) 3-Methylcrotonyl-CoA <=> 3-Methylglutaconyl-CoA. ATP + 3-Methylcrotonyl-CoA + HCO3- <=> ADP + Orthophosphate + 3-Methylglutaconyl-CoA (R04138, EC 6.4.1.4). Catalysed by 3-methylcrotonyl-CoA carboxylase alpha subunit: accA (SCAT_1855); 3-methylcrotonyl-CoA carboxylase beta subunit: Mccc (SCAT_1854).
(7) 3-Methylglutaconyl-CoA <=> (S)-3-Hydroxy-3-methylglutaryl-CoA. Reaction R02085. No gene is listed for this step.
(8) (S)-3-Hydroxy-3-methylglutaryl-CoA <=> Acetoacetate. (S)-3-Hydroxy-3-methylglutaryl-CoA <=> Acetyl-CoA + Acetoacetate (R01360, EC 4.1.3.4). Catalysed by hydroxymethylglutaryl-CoA lyase: yngG (SCAT_1856).

[Methionine biosynthesis, aspartate => homoserine => methionine (module M00017, partly present)]
(1) L-Aspartate <=> 4-Phospho-L-aspartate. Reaction R00480 (ask, SCAT_p1376), as in step 1 of module M00016.
(2) 4-Phospho-L-aspartate <=> L-Aspartate 4-semialdehyde. Reaction R02291 (asd), as in step 2 of module M00016.
(3) L-Aspartate 4-semialdehyde <=> L-Homoserine. Reaction R01773 (hom), as in step 3 of module M00018. Alternatively: Reaction R01775 (hom), as in step 3 of module M00018.
(4) L-Homoserine <=> O-Succinyl-L-homoserine. Reaction R01777. No gene is listed for this step.
(5) O-Succinyl-L-homoserine <=> L-Cystathionine. O-Succinyl-L-homoserine + L-Cysteine <=> L-Cystathionine + Succinate (R03260, EC 2.5.1.48). Catalysed by cystathionine gamma-synthase: mccB (SCAT_3836).
(6) From the product of step 3: L-Homoserine <=> O-Phospho-L-homoserine. Reaction R01771 (thrB), as in step 4 of module M00018.
(7) O-Phospho-L-homoserine <=> L-Cystathionine. Reaction R13363. No gene is listed for this step.
(8) L-Cystathionine <=> L-Homocysteine. Reaction R01286. No gene is listed for this step.
(9) L-Homocysteine <=> L-Methionine. 5-Methyltetrahydrofolate + L-Homocysteine <=> Tetrahydrofolate + L-Methionine (R00946, EC 2.1.1.13). Catalysed by 5-methyltetrahydrofolate--homocysteine methyltransferase: metH (SCAT_5155).

[Phenylacetate degradation, phenylaxetate => acetyl-CoA/succinyl-CoA (module M00878, partly present)]
(1) Phenylacetic acid <=> Phenylacetyl-CoA. ATP + Phenylacetic acid + CoA <=> AMP + Diphosphate + Phenylacetyl-CoA (R02539, EC 6.2.1.30). Catalysed by phenylacetate-CoA ligase: paaK (SCAT_5038).
(2) Phenylacetyl-CoA <=> 2-(1,2-Epoxy-1,2-dihydrophenyl)acetyl-CoA. Phenylacetyl-CoA + Oxygen + NADPH + H+ <=> 2-(1,2-Epoxy-1,2-dihydrophenyl)acetyl-CoA + H2O + NADP+ (R09838, EC 1.14.13.149). Catalysed by ring-1,2-phenylacetyl-CoA epoxidase subunit PaaA: paaA (SCAT_3069); ring-1,2-phenylacetyl-CoA epoxidase subunit PaaB: paaB (SCAT_3070); ring-1,2-phenylacetyl-CoA epoxidase subunit PaaC: paaC (SCAT_3071); ring-1,2-phenylacetyl-CoA epoxidase subunit PaaD: paaD (SCAT_3072); ring-1,2-phenylacetyl-CoA epoxidase subunit PaaE: SCAT_3073.
(3) 2-(1,2-Epoxy-1,2-dihydrophenyl)acetyl-CoA <=> 2-Oxepin-2(3H)-ylideneacetyl-CoA (R09837, EC 5.3.3.18). Catalysed by 2-(1,2-epoxy-1,2-dihydrophenyl)acetyl-CoA isomerase: fadB (SCAT_2367), fadB (SCAT_4001).
(4) 2-Oxepin-2(3H)-ylideneacetyl-CoA <=> 3-Oxo-5,6-dehydrosuberyl-CoA semialdehyde. Reaction R09836. No gene is listed for this step.
(5) 3-Oxo-5,6-dehydrosuberyl-CoA semialdehyde <=> 3-Oxo-5,6-dehydrosuberyl-CoA. Reaction R09820. No gene is listed for this step.
(6) 3-Oxo-5,6-dehydrosuberyl-CoA <=> 5-Carboxy-2-pentenoyl-CoA. 3-Oxo-5,6-dehydrosuberyl-CoA + CoA <=> 5-Carboxy-2-pentenoyl-CoA + Acetyl-CoA (R09839, EC 2.3.1.223). Catalysed by 2-(1,2-epoxy-1,2-dihydrophenyl)acetyl-CoA isomerase: fadB.
(7) 5-Carboxy-2-pentenoyl-CoA <=> (3S)-3-Hydroxyadipyl-CoA. 5-Carboxy-2-pentenoyl-CoA + H2O <=> (3S)-3-Hydroxyadipyl-CoA (R06942, EC 4.2.1.17). Catalysed by enoyl-CoA hydratase: echA; 3-hydroxyacyl-CoA dehydrogenase / enoyl-CoA hydratase / 3-hydroxybutyryl-CoA epimerase: SCAT_5103.
(8) (3S)-3-Hydroxyadipyl-CoA <=> 3-Oxoadipyl-CoA. (3S)-3-Hydroxyadipyl-CoA + NAD+ <=> 3-Oxoadipyl-CoA + NADH + H+ (R06941, EC 1.1.1.157, 1.1.1.35). Catalysed by 3-hydroxybutyryl-CoA dehydrogenase: paaH (SCAT_3064), hbd (SCAT_4202), SCAT_4861, hbd (SCAT_5213), hbd (SCAT_p0310), SCAT_p1329; 3-hydroxyacyl-CoA dehydrogenase / enoyl-CoA hydratase / 3-hydroxybutyryl-CoA epimerase: SCAT_5103.
(9) 3-Oxoadipyl-CoA <=> Succinyl-CoA. Succinyl-CoA + Acetyl-CoA <=> CoA + 3-Oxoadipyl-CoA (R00829, EC 2.3.1.16). Catalysed by acetyl-CoA acyltransferase: phaA, pcaF, paaJ.

[Thiamine biosynthesis, prokaryotes, AIR (+ DXP/glycine) => TMP/TPP (module M00895, partly present)]
(1) Sulfur-carrier protein <=> Adenylyl-[sulfur-carrier protein]. Reaction R07459. No gene is listed for this step.
(2) Adenylyl-[sulfur-carrier protein] <=> Thiocarboxy-[sulfur-carrier protein]. [Enzyme]-S-sulfanylcysteine + Adenylyl-[sulfur-carrier protein] + Reduced acceptor <=> AMP + Thiocarboxy-[sulfur-carrier protein] + [Enzyme]-cysteine + Acceptor (R07461, EC 2.8.1.4). Catalysed by tRNA uracil 4-sulfurtransferase: thiI (SCAT_p0557).
(3) New starting compound: Glycine <=> Iminoglycine. Glycine + Oxygen <=> Iminoglycine + Hydrogen peroxide (R07463, EC 1.4.3.19). Catalysed by glycine oxidase: SCAT_1229.
(4) 1-Deoxy-D-xylulose 5-phosphate + Iminoglycine + Thiocarboxy-[sulfur-carrier protein] <=> 2-[(2R,5Z)-2-Carboxy-4-methylthiazol-5(2H)-ylidene]ethyl phosphate. 1-Deoxy-D-xylulose 5-phosphate + Iminoglycine + Thiocarboxy-[sulfur-carrier protein] <=> 2-[(2R,5Z)-2-Carboxy-4-methylthiazol-5(2H)-ylidene]ethyl phosphate + Sulfur-carrier protein + 2 H2O (R10247, EC 2.8.1.10). Catalysed by thiazole synthase: thiG (SCAT_1231).
(5) 2-[(2R,5Z)-2-Carboxy-4-methylthiazol-5(2H)-ylidene]ethyl phosphate <=> 2-(2-Carboxy-4-methylthiazol-5-yl)ethyl phosphate. Reaction R09977. No gene is listed for this step.
(6) New starting compound: Aminoimidazole ribotide <=> 4-Amino-2-methyl-5-(phosphooxymethyl)pyrimidine. Aminoimidazole ribotide + S-Adenosyl-L-methionine <=> 4-Amino-2-methyl-5-(phosphooxymethyl)pyrimidine + 5'-Deoxyadenosine + L-Methionine + Formate + CO (R03472, EC 4.1.99.17). Catalysed by phosphomethylpyrimidine synthase: thiC (SCAT_3180).
(7) 4-Amino-2-methyl-5-(phosphooxymethyl)pyrimidine <=> 4-Amino-5-hydroxymethyl-2-methylpyrimidine diphosphate. ATP + 4-Amino-2-methyl-5-(phosphooxymethyl)pyrimidine <=> ADP + 4-Amino-5-hydroxymethyl-2-methylpyrimidine diphosphate (R04509, EC 2.7.4.7). Catalysed by hydroxymethylpyrimidine/phosphomethylpyrimidine kinase: thiD (SCAT_4398).
(8) 4-Amino-5-hydroxymethyl-2-methylpyrimidine diphosphate + 2-(2-Carboxy-4-methylthiazol-5-yl)ethyl phosphate <=> Thiamin monophosphate. 4-Amino-5-hydroxymethyl-2-methylpyrimidine diphosphate + 2-(2-Carboxy-4-methylthiazol-5-yl)ethyl phosphate <=> Thiamin monophosphate + Diphosphate + CO2 (R10712, EC 2.5.1.3). Catalysed by thiamine-phosphate pyrophosphorylase: thiE (SCAT_1226).
(9) Thiamin monophosphate <=> Thiamin diphosphate. ATP + Thiamin monophosphate <=> ADP + Thiamin diphosphate (R00617, EC 2.7.4.16). Catalysed by thiamine-monophosphate kinase: thiL (SCAT_4397).

[PreQ1 biosynthesis, GTP => 7-Aminomethyl-7-deazaguanine (module M00988, partly present)]
(1) GTP <=> Formamidopyrimidine nucleoside triphosphate. Reaction R00428 (folE, folEA), as in step 1 of module M00126.
(2) Formamidopyrimidine nucleoside triphosphate <=> 2,5-Diaminopyrimidine nucleoside triphosphate. Reaction R05046 (folE, folEA), as in step 2 of module M00126.
(3) 2,5-Diaminopyrimidine nucleoside triphosphate <=> 2,5-Diamino-6-(5'-triphosphoryl-3',4'-trihydroxy-2'-oxopentyl)-amino-4-oxopyrimidine. Reaction R05048 (folE, folEA), as in step 3 of module M00126.
(4) 2,5-Diamino-6-(5'-triphosphoryl-3',4'-trihydroxy-2'-oxopentyl)-amino-4-oxopyrimidine <=> 7,8-Dihydroneopterin 3'-triphosphate. Reaction R04639 (folE, folEA), as in step 4 of module M00126.
(5) 7,8-Dihydroneopterin 3'-triphosphate <=> 6-Carboxy-5,6,7,8-tetrahydropterin. 7,8-Dihydroneopterin 3'-triphosphate + H2O <=> 6-Carboxy-5,6,7,8-tetrahydropterin + Acetaldehyde + Triphosphate (R09959, EC 4.1.2.50). Catalysed by 6-pyruvoyltetrahydropterin/6-carboxytetrahydropterin synthase: SCAT_0572.
(6) 6-Carboxy-5,6,7,8-tetrahydropterin <=> 7-Carboxy-7-carbaguanine. 6-Carboxy-5,6,7,8-tetrahydropterin <=> 7-Carboxy-7-carbaguanine + Ammonia (R10002, EC 4.3.99.3). Catalysed by 7-carboxy-7-deazaguanine synthase: SCAT_0571.
(7) 7-Carboxy-7-carbaguanine <=> 7-Cyano-7-carbaguanine. 2 ATP + Ammonia + 7-Carboxy-7-carbaguanine <=> 2 AMP + 2 Diphosphate + 7-Cyano-7-carbaguanine (R09978, EC 6.3.4.20). Catalysed by 7-cyano-7-deazaguanine synthase: queC (SCAT_0573).
(8) 7-Cyano-7-carbaguanine <=> 7-Aminomethyl-7-carbaguanine. Reaction R07605. No gene is listed for this step.

[Shikimate pathway, phosphoenolpyruvate + erythrose-4P => chorismate (module M00022, partly present)]
(1) Phosphoenolpyruvate + D-Erythrose 4-phosphate <=> 2-Dehydro-3-deoxy-D-arabino-heptonate 7-phosphate. Phosphoenolpyruvate + D-Erythrose 4-phosphate + H2O <=> 2-Dehydro-3-deoxy-D-arabino-heptonate 7-phosphate + Orthophosphate (R01826, EC 2.5.1.54). Catalysed by 3-deoxy-7-phosphoheptulonate synthase: aroH (SCAT_1237), aroH (SCAT_5489).
(2) 2-Dehydro-3-deoxy-D-arabino-heptonate 7-phosphate <=> 3-Dehydroquinate. 2-Dehydro-3-deoxy-D-arabino-heptonate 7-phosphate <=> 3-Dehydroquinate + Orthophosphate (R03083, EC 4.2.3.4). Catalysed by 3-dehydroquinate synthase: aroB (SCAT_5329).
(3) 3-Dehydroquinate <=> 3-Dehydroshikimate. 3-Dehydroquinate <=> 3-Dehydroshikimate + H2O (R03084, EC 4.2.1.10). Catalysed by 3-dehydroquinate dehydratase II: yqhS (SCAT_5330).
(4) 3-Dehydroshikimate <=> Shikimate. Reaction R02413. No gene is listed for this step.
(5) Shikimate <=> Shikimate 3-phosphate. ATP + Shikimate <=> ADP + Shikimate 3-phosphate (R02412, EC 2.7.1.71). Catalysed by shikimate kinase: aroK (SCAT_5328).
(6) Shikimate 3-phosphate <=> 5-O-(1-Carboxyvinyl)-3-phosphoshikimate. Phosphoenolpyruvate + Shikimate 3-phosphate <=> Orthophosphate + 5-O-(1-Carboxyvinyl)-3-phosphoshikimate (R03460, EC 2.5.1.19). Catalysed by 3-phosphoshikimate 1-carboxyvinyltransferase: aroA (SCAT_4077), aroA (SCAT_4580).
(7) 5-O-(1-Carboxyvinyl)-3-phosphoshikimate <=> Chorismate. 5-O-(1-Carboxyvinyl)-3-phosphoshikimate <=> Chorismate + Orthophosphate (R01714, EC 4.2.3.5). Catalysed by chorismate synthase: aroF (SCAT_5327).

[Tryptophan biosynthesis, chorismate => tryptophan (module M00023, partly present)]
(1) Chorismate <=> Anthranilate. Chorismate + Ammonia <=> Anthranilate + Pyruvate + H2O (R00985, EC 4.1.3.27). Catalysed by anthranilate synthase component I: trpE (SCAT_1164). Alternatively: Chorismate + L-Glutamine <=> Anthranilate + Pyruvate + L-Glutamate (R00986, EC 4.1.3.27). Catalysed by anthranilate synthase component I: trpE.
(2) Anthranilate <=> N-(5-Phospho-D-ribosyl)anthranilate. N-(5-Phospho-D-ribosyl)anthranilate + Diphosphate <=> Anthranilate + 5-Phospho-alpha-D-ribose 1-diphosphate (R01073, EC 2.4.2.18). Catalysed by anthranilate phosphoribosyltransferase: trpD (SCAT_1271).
(3) N-(5-Phospho-D-ribosyl)anthranilate <=> 1-(2-Carboxyphenylamino)-1-deoxy-D-ribulose 5-phosphate (R03509, EC 5.3.1.24). Catalysed by phosphoribosyl isomerase A: hisA.
(4) 1-(2-Carboxyphenylamino)-1-deoxy-D-ribulose 5-phosphate <=> Indoleglycerol phosphate. 1-(2-Carboxyphenylamino)-1-deoxy-D-ribulose 5-phosphate <=> Indoleglycerol phosphate + CO2 + H2O (R03508, EC 4.1.1.48). Catalysed by indole-3-glycerol phosphate synthase: trpC (SCAT_1159).
(5) Indoleglycerol phosphate <=> L-Tryptophan. L-Serine + Indoleglycerol phosphate <=> L-Tryptophan + D-Glyceraldehyde 3-phosphate + H2O (R02722, EC 4.2.1.20). Catalysed by tryptophan synthase alpha chain: trpA (SCAT_1156); tryptophan synthase beta chain: trpB (SCAT_1157).

[Formaldehyde assimilation, serine pathway (module M00346, partly present)]
(1) Glycine <=> L-Serine. 5,10-Methylenetetrahydrofolate + Glycine + H2O <=> Tetrahydrofolate + L-Serine (R00945, EC 2.1.2.1). Catalysed by glycine hydroxymethyltransferase: glyA (SCAT_3753), glyA (SCAT_4186), glyA (SCAT_4302).
(2) L-Serine <=> Hydroxypyruvate. Reaction R00588. No gene is listed for this step.
(3) Hydroxypyruvate <=> D-Glycerate. Reaction R01388. No gene is listed for this step.
(4) D-Glycerate <=> 2-Phospho-D-glycerate. D-Glycerate + ATP <=> 2-Phospho-D-glycerate + ADP (R08572, EC 2.7.1.165). Catalysed by glycerate 2-kinase: glxK (SCAT_4853).
(5) 2-Phospho-D-glycerate <=> Phosphoenolpyruvate. Reaction R00658 (eno), as in step 9 of module M00001.
(6) Phosphoenolpyruvate <=> Oxaloacetate. Reaction R00345 (ppc), as in step 3 of module M00173.
(7) Oxaloacetate <=> (S)-Malate. Reaction R00342 (mdh), as in step 10 of module M00009.
(8) (S)-Malate <=> L-Malyl-CoA. Reaction R01256. No gene is listed for this step.
(9) L-Malyl-CoA <=> Glyoxylate. L-Malyl-CoA <=> Acetyl-CoA + Glyoxylate (R00473, EC 4.1.3.24). Catalysed by malyl-CoA/(S)-citramalyl-CoA lyase: SCAT_4364.
(10) Glyoxylate <=> Glycine. Reaction R00588. No gene is listed for this step.

[De novo pyrimidine biosynthesis, glutamine (+ PRPP) => UMP (module M00051, partly present)]
(1) L-Glutamine <=> Carbamoyl phosphate. Reaction R00575 (pyrAB, pyrAA), as in step 2 of module M00978.
(2) Carbamoyl phosphate <=> N-Carbamoyl-L-aspartate. Carbamoyl phosphate + L-Aspartate <=> Orthophosphate + N-Carbamoyl-L-aspartate (R01397, EC 2.1.3.2). Catalysed by aspartate carbamoyltransferase catalytic subunit: pyrB (SCAT_5337).
(3) N-Carbamoyl-L-aspartate <=> (S)-Dihydroorotate. (S)-Dihydroorotate + H2O <=> N-Carbamoyl-L-aspartate (R01993, EC 3.5.2.3). Catalysed by dihydroorotase: pyrC (SCAT_5338).
(4) (S)-Dihydroorotate <=> Orotate. (S)-Dihydroorotate + Quinone <=> Orotate + Hydroquinone (R01868, EC 1.3.5.2). Catalysed by dihydroorotate dehydrogenase: pyrD (SCAT_5342).
(5) Orotate + 5-Phospho-alpha-D-ribose 1-diphosphate <=> Orotidine 5'-phosphate. Orotidine 5'-phosphate + Diphosphate <=> Orotate + 5-Phospho-alpha-D-ribose 1-diphosphate (R01870, EC 2.4.2.10). Catalysed by orotate phosphoribosyltransferase: pyrE (SCAT_3322).
(6) Orotidine 5'-phosphate <=> UMP. Orotidine 5'-phosphate <=> UMP + CO2 (R00965, EC 4.1.1.23). Catalysed by orotidine-5'-phosphate decarboxylase: pyrF (SCAT_5343).

[F420 biosynthesis, archaea (module M00378, partly present)]
(1) 5-Amino-6-(1-D-ribitylamino)uracil <=> 5-Amino-5-(4-hydroxybenzyl)-6-(D-ribitylimino)-5,6-dihydrouracil. 5-Amino-6-(1-D-ribitylamino)uracil + L-Tyrosine + S-Adenosyl-L-methionine <=> 5-Amino-5-(4-hydroxybenzyl)-6-(D-ribitylimino)-5,6-dihydrouracil + Iminoglycine + L-Methionine + 5'-Deoxyadenosine (R12161, EC 2.5.1.147). Catalysed by FO synthase: fbiC (SCAT_2338).
(2) 5-Amino-5-(4-hydroxybenzyl)-6-(D-ribitylimino)-5,6-dihydrouracil <=> 7,8-Didemethyl-8-hydroxy-5-deazariboflavin. 5-Amino-5-(4-hydroxybenzyl)-6-(D-ribitylimino)-5,6-dihydrouracil + S-Adenosyl-L-methionine <=> 7,8-Didemethyl-8-hydroxy-5-deazariboflavin + Ammonia + L-Methionine + 5'-Deoxyadenosine (R12162, EC 4.3.1.32). Catalysed by FO synthase: fbiC.
(3) New starting compound: (2S)-2-Phospholactate <=> (2S)-Lactyl-2-diphospho-5'-guanosine. (2S)-2-Phospholactate + GTP <=> (2S)-Lactyl-2-diphospho-5'-guanosine + Diphosphate (R09397, EC 2.7.7.68). Catalysed by 2-phospho-L-lactate/phosphoenolpyruvate guanylyltransferase: SCAT_4391.
(4) (2S)-Lactyl-2-diphospho-5'-guanosine + 7,8-Didemethyl-8-hydroxy-5-deazariboflavin <=> Coenzyme F420-0. 7,8-Didemethyl-8-hydroxy-5-deazariboflavin + (2S)-Lactyl-2-diphospho-5'-guanosine <=> Coenzyme F420-0 + GMP (R09398, EC 2.7.8.28). Catalysed by LPPG:FO 2-phospho-L-lactate transferase: cofD (SCAT_2043).
(5) Coenzyme F420-0 <=> Coenzyme F420-1. Coenzyme F420-0 + GTP + L-Glutamate <=> Coenzyme F420-1 + GDP + Orthophosphate (R09399, EC 6.3.2.31). Catalysed by dehydro coenzyme F420 reductase / coenzyme F420-0:L-glutamate ligase / coenzyme F420-1:gamma-L-glutamate ligase: cofE (SCAT_2044).
(6) Coenzyme F420-1 <=> Coenzyme F420. Coenzyme F420-1 + GTP + L-Glutamate <=> Coenzyme F420 + GDP + Orthophosphate (R09400, EC 6.3.2.34). Catalysed by dehydro coenzyme F420 reductase / coenzyme F420-0:L-glutamate ligase / coenzyme F420-1:gamma-L-glutamate ligase: cofE.

[NAD biosynthesis, tryptophan => quinolinate => NAD (module M00912, partly present)]
(1) L-Tryptophan <=> L-Formylkynurenine. L-Tryptophan + Oxygen <=> L-Formylkynurenine (R00678, EC 1.13.11.11). Catalysed by tryptophan 2,3-dioxygenase: kynA (SCAT_3325).
(2) L-Formylkynurenine <=> L-Kynurenine. Reaction R01959. No gene is listed for this step.
(3) L-Kynurenine <=> 3-Hydroxy-L-kynurenine. Reaction R01960. No gene is listed for this step.
(4) 3-Hydroxy-L-kynurenine <=> 3-Hydroxyanthranilate. 3-Hydroxy-L-kynurenine + H2O <=> 3-Hydroxyanthranilate + L-Alanine (R02668, EC 3.7.1.3). Catalysed by kynureninase: kynU (SCAT_3326).
(5) 3-Hydroxyanthranilate <=> 2-Amino-3-carboxymuconate semialdehyde. Reaction R02665. No gene is listed for this step.
(6) 2-Amino-3-carboxymuconate semialdehyde <=> Quinolinate. Quinolinate + H2O <=> 2-Amino-3-carboxymuconate semialdehyde (R04293). Non-enzymatic.
(7) Quinolinate <=> Nicotinate D-ribonucleotide. Reaction R03348 (SCAT_2627), as in step 3 of module M00115.
(8) Nicotinate D-ribonucleotide <=> Deamino-NAD+. Reaction R03005 (nadD), as in step 4 of module M00115.
(9) Deamino-NAD+ <=> NAD+. Reaction R00189 (nadE), as in step 5 of module M00115. Alternatively: Reaction R00257 (nadE), as in step 5 of module M00115.

[Methylcitrate cycle (module M00982, partly present)]
(1) Oxaloacetate + Propanoyl-CoA <=> 2-Methylcitrate. Reaction R00931. No gene is listed for this step.
(2) 2-Methylcitrate <=> 2-Methyl-trans-aconitate. Reaction R11263. No gene is listed for this step.
(3) 2-Methyl-trans-aconitate <=> (Z)-But-2-ene-1,2,3-tricarboxylate. Reaction R11264. No gene is listed for this step.
(4) (Z)-But-2-ene-1,2,3-tricarboxylate <=> (2S,3R)-3-Hydroxybutane-1,2,3-tricarboxylate. (2S,3R)-3-Hydroxybutane-1,2,3-tricarboxylate <=> (Z)-But-2-ene-1,2,3-tricarboxylate + H2O (R04425, EC 4.2.1.99). Catalysed by aconitate hydratase A / 2-methylisocitrate dehydratase: citB.
(5) (2S,3R)-3-Hydroxybutane-1,2,3-tricarboxylate <=> Succinate. (2S,3R)-3-Hydroxybutane-1,2,3-tricarboxylate <=> Pyruvate + Succinate (R00409, EC 4.1.3.30). Catalysed by methylisocitrate lyase: prpB (SCAT_5727).
(6) Succinate <=> Fumarate. Reaction R02164 (sdhA, SCAT_3958, SCAT_5085, sdhB, SCAT_5084, SCAT_3763, SCAT_5086, sdhD), as in step 8 of module M00009.
(7) Fumarate <=> (S)-Malate. Reaction R01082 (fumB, fumC), as in step 9 of module M00009.
(8) (S)-Malate <=> Oxaloacetate. Reaction R00342 (mdh), as in step 10 of module M00009.

[Pyrimidine degradation, uracil => beta-alanine, thymine => 3-aminoisobutanoate (module M00046, partly present)]
(1) Uracil <=> 5,6-Dihydrouracil. Reaction R00978 or R00977. No gene is listed for this step.
(2) 5,6-Dihydrouracil <=> 3-Ureidopropionate. 5,6-Dihydrouracil + H2O <=> 3-Ureidopropionate (R02269, EC 3.5.2.2). Catalysed by dihydropyrimidinase: hyuA (SCAT_4844).
